Nicotinate and nicotinamide metabolism - Thalassolituus oleivorans R6-15
KEGG pathway tor00760
Organism: Thalassolituus oleivorans R6-15 (Prokaryotes > Bacteria > other Gammaproteobacteria > Thalassolituus)
Genes are placed on KEGG's reference pathway by orthology. The organism may not use every step.
Class: Metabolism > Metabolism of cofactors and vitamins

## NAD biosynthesis, aspartate => quinolinate => NAD (module M00115, complete in this genome)
Step 1: L-Aspartate => Iminoaspartate. L-Aspartate + Oxygen <=> Iminoaspartate + Hydrogen peroxide (R00481, EC 1.4.3.16). Catalysed by L-aspartate oxidase: R615_12810.
Step 2: Iminoaspartate => Quinolinate. Quinolinate + 2 H2O + Orthophosphate <=> Iminoaspartate + Glycerone phosphate (R04292, EC 2.5.1.72). Catalysed by quinolinate synthase: R615_07000.
Step 3: Quinolinate => Nicotinate D-ribonucleotide. Nicotinate D-ribonucleotide + Diphosphate + CO2 <=> Quinolinate + 5-Phospho-alpha-D-ribose 1-diphosphate (R03348, EC 2.4.2.19). Catalysed by nicotinate-nucleotide pyrophosphorylase (carboxylating): R615_13940.
Step 4: Nicotinate D-ribonucleotide <=> Deamino-NAD+. ATP + Nicotinate D-ribonucleotide <=> Diphosphate + Deamino-NAD+ (R03005, EC 2.7.7.18). Catalysed by nicotinate-nucleotide adenylyltransferase: R615_03135.
Step 5: Deamino-NAD+ => NAD+. ATP + Deamino-NAD+ + L-Glutamine + H2O <=> AMP + Diphosphate + NAD+ + L-Glutamate (R00257, EC 6.3.5.1). Catalysed by NAD+ synthase (glutamine-hydrolysing): R615_03360.

## Further reactions
* Succinate semialdehyde => Succinate. Succinate semialdehyde + NAD+ + H2O <=> Succinate + NADH + H+ (R00713, EC 1.2.1.16). Catalysed by succinate-semialdehyde dehydrogenase / glutarate-semialdehyde dehydrogenase: R615_09915.
* Succinate semialdehyde => Succinate. Succinate semialdehyde + NADP+ + H2O <=> Succinate + NADPH + H+ (R00714, EC 1.2.1.16, 1.2.1.79). Catalysed by succinate-semialdehyde dehydrogenase / glutarate-semialdehyde dehydrogenase: R615_09915.
* Nicotinate D-ribonucleotide => Nicotinate D-ribonucleoside. Nicotinate D-ribonucleotide + H2O <=> Nicotinate D-ribonucleoside + Orthophosphate (R03346, EC 3.1.3.5). Catalysed by 5'/3'-nucleotidase: R615_02305; 5'-nucleotidase / UDP-sugar diphosphatase: R615_06455.
* Deamino-NAD+ => Nicotinate D-ribonucleotide. Deamino-NAD+ + H2O <=> AMP + Nicotinate D-ribonucleotide (R03004, EC 3.6.1.9). Catalysed by nucleoside triphosphate diphosphatase: R615_12725.
* NAD+ => Nicotinamide D-ribonucleotide. NAD+ + H2O <=> AMP + Nicotinamide D-ribonucleotide (R00103, EC 3.6.1.9). Catalysed by nucleoside triphosphate diphosphatase: R615_12725.
* Nicotinamide D-ribonucleotide <=> NAD+. ATP + Nicotinamide D-ribonucleotide <=> Diphosphate + NAD+ (R00137, EC 2.7.7.18). Catalysed by nicotinate-nucleotide adenylyltransferase: R615_03135.
* NAD+ => NADP+. ATP + NAD+ <=> ADP + NADP+ (R00104, EC 2.7.1.23). Catalysed by NAD+ kinase: ppnK (R615_11785).
* NAD+ <=> NADP+. NADPH + NAD+ <=> NADP+ + NADH (R00112, EC 1.6.1.1). Catalysed by NAD(P) transhydrogenase: R615_08575.
* NAD+ => Nicotinamide. NAD+ + Histone N6-acetyl-L-lysine + H2O <=> Nicotinamide + Histone-L-lysine + O-Acetyl-ADP-ribose + H+ (R10633, EC 2.3.1.286). Catalysed by NAD-dependent protein deacetylase/lipoamidase: R615_11385.
* NAD+ => Nicotinamide. NAD+ + Protein N6-acetyl-L-lysine + H2O <=> Nicotinamide + Protein lysine + O-Acetyl-ADP-ribose + H+ (R10634, EC 2.3.1.286). Catalysed by NAD-dependent protein deacetylase/lipoamidase: R615_11385.
* NAD+ <=> NADP+. NADPH + NAD+ + H+ <=> NADP+ + NADH + H+ (R13176, EC 7.1.1.1). Catalysed by proton-translocating NAD(P)+ transhydrogenase subunit alpha: R615_10365, R615_10370; proton-translocating NAD(P)+ transhydrogenase subunit beta: R615_10360.
* Nicotinamide D-ribonucleotide => Nicotinate D-ribonucleotide. Nicotinamide D-ribonucleotide + H2O <=> Nicotinate D-ribonucleotide + Ammonia (R02322, EC 3.5.1.42). Catalysed by nicotinamide-nucleotide amidase: R615_14685.
* Nicotinamide D-ribonucleotide => Nicotinamide-beta-riboside. Nicotinamide D-ribonucleotide + H2O <=> Nicotinamide-beta-riboside + Orthophosphate (R02323, EC 3.1.3.5). Catalysed by 5'/3'-nucleotidase: R615_02305; 5'-nucleotidase / UDP-sugar diphosphatase: R615_06455.

## Modules complete in this genome
* NAD biosynthesis, aspartate => quinolinate => NAD (M00115)
